Exchange and demand reactions in an organism or community that the file does not name
Subsystem of bin5.mdl (vicru93/Community-scale-metabolic-modelling-in-AD), a genome-scale metabolic model of an organism or community that the file does not name. It holds 66 reactions.

Boundary reactions, extracellular space, both ways: D-Ribose; Citrate; L-Valine; L-Tryptophan; L-Proline; BET; Fe2+; NH3; ABEE; Riboflavin; CoA; Na+; Galactose; Ethanol; Fe-enterochlin; 4-Hydroxybenzoate; Thyminose; L-Arabinose; Glycerol-3-phosphate; Pyruvate; Zn2+; Formate; fe3; Methanol; AMP; Cu2+; Pb; Mg; GSH; Co2+; L-Isoleucine; Isocitrate; H2O; Cd2+; Acetate; Acetaldehyde; H+; L-Leucine; Sulfate; Tetrathionate; D-Lactate; PPi; Hg2+; CO2; Enterobactin; D-Glucose; 5-Methylthio-D-ribose; chromate; Glycerol; NADP; K+; Maltose; H2S; Sulfite; Cl-; S-Adenosyl-L-methionine; Glycolaldehyde; Nitrite; Phosphate; Thiamin; Ca2+; GMP; H2S2O3; Mn2+.
Boundary reactions, cytosol, leaves the system: Biomass; glycogen(n-1).